O-Antigen nucleotide sugar biosynthesis - Cutibacterium acnes 266
KEGG pathway paw00541
Organism: Cutibacterium acnes 266 (Prokaryotes > Bacteria > Actinomycetota > Cutibacterium)
The steps and any description are KEGG's general ones. This genome's genes are matched to them by orthology.
Class: Metabolism > Glycan biosynthesis and metabolism

Reactions:
UDP-glucose => UDP-glucuronate. UDP-glucose + H2O + 2 NAD+ <=> UDP-glucuronate + 2 NADH + 2 H+ (R00286, EC 1.1.1.22). Catalysed by UDPglucose 6-dehydrogenase: ugd (PAZ_c06280).
D-Glucose 1-phosphate => dTDP-glucose. dTTP + D-Glucose 1-phosphate <=> Diphosphate + dTDP-glucose (R02328, EC 2.7.7.24). Catalysed by glucose-1-phosphate thymidylyltransferase: rmlA (PAZ_c23860).
UDP-2-acetamido-3-amino-2,3-dideoxy-alpha-D-glucuronate => UDP-2,3-diacetamido-2,3-dideoxy-alpha-D-glucuronate. Acetyl-CoA + UDP-2-acetamido-3-amino-2,3-dideoxy-alpha-D-glucuronate <=> CoA + UDP-2,3-diacetamido-2,3-dideoxy-alpha-D-glucuronate (R10100, EC 2.3.1.201). Catalysed by UDP-2-acetamido-3-amino-2,3-dideoxy-glucuronate N-acetyltransferase: PAZ_c01460.
UDP-N-acetyl-alpha-D-glucosamine <=> UDP-N-acetyl-D-mannosamine (R00420, EC 5.1.3.14). Catalysed by UDP-N-acetylglucosamine 2-epimerase (non-hydrolysing): PAZ_c01600.
D-Mannose 1-phosphate <=> GDP-mannose. GTP + D-Mannose 1-phosphate <=> Diphosphate + GDP-mannose (R00885, EC 2.7.7.13). Catalysed by mannose-1-phosphate guanylyltransferase: manC (PAZ_c17670).
D-Glucose 1-phosphate <=> UDP-glucose. UTP + D-Glucose 1-phosphate <=> Diphosphate + UDP-glucose (R00289, EC 2.7.7.9). Catalysed by UTP--glucose-1-phosphate uridylyltransferase: PAZ_c05120.
N-Acetyl-alpha-D-glucosamine 1-phosphate => UDP-N-acetyl-alpha-D-glucosamine. UTP + N-Acetyl-alpha-D-glucosamine 1-phosphate <=> Diphosphate + UDP-N-acetyl-alpha-D-glucosamine (R00416, EC 2.7.7.23). Catalysed by bifunctional UDP-N-acetylglucosamine pyrophosphorylase / glucosamine-1-phosphate N-acetyltransferase: glmU (PAZ_c05590).

Other genes on the map:
exoB (PAZ_c00710): UDP-glucose 4-epimerase [K01784; EC 5.1.3.2]
manA1 (PAZ_c00090): mannose-6-phosphate isomerase [K01809; EC 5.3.1.8]
manA2 (PAZ_c04670): mannose-6-phosphate isomerase [K01809; EC 5.3.1.8]
PAZ_c17950: putative phosphomannomutase [K01840; EC 5.4.2.8]
